One subsystem of Path2Models BMID000000142706, a genome-scale metabolic model of Lactococcus lactis subsp. lactis (strain CV56): 26 reactions and 30 genes.
The model assigns no subsystems; reactions are grouped by the KEGG pathway of their KEGG reaction, so a group may be only a fragment of its pathway. Arrows are two-way because the pipeline did not curate directions.

1. Acetyl-CoA:acetyl-CoA C-acetyltransferase, EC 2.3.1.16, 2.3.1.9
   CoA + acetoacetyl-CoA(4-) <=> 2 acetyl-CoA(4-)  (intracellular)
   Genes: CVCAS_1479 or CVCAS_1716

2. acetyl-CoA:enzyme N6-(dihydrolipoyl)lysine S-acetyltransferase, EC 2.3.1.12
   dihydrolipoylprotein + acetyl-CoA(4-) <=> CoA + [Dihydrolipoyllysine-residue acetyltransferase] S-acetyldihydrolipoyllysine  (intracellular)
   Genes: CVCAS_0057 or CVCAS_0056 or CVCAS_0058 or CVCAS_0059

3. R03270, EC 1.2.4.1
   H(+) + [Dihydrolipoyllysine-residue acetyltransferase] S-acetyldihydrolipoyllysine + Thiamine diphosphate <=> 2-Hydroxyethyl-ThPP + Enzyme N6-(lipoyl)lysine  (intracellular)
   Genes: CVCAS_0058 or CVCAS_0059 or CVCAS_0056 or CVCAS_0057

4. pyruvate:thiamin diphosphate acetaldehydetransferase (decarboxylating), EC 1.2.4.1, 2.2.1.6, 4.1.1.1
   H(+) + H(+) + pyruvate + Thiamine diphosphate <=> CO(2) + 2-Hydroxyethyl-ThPP  (intracellular)
   Genes: CVCAS_0058 or CVCAS_0059 or CVCAS_1159 or CVCAS_1190 or CVCAS_1191 or CVCAS_0056 or CVCAS_0057

5. (S)-malate:NAD+ oxidoreductase (decarboxylating), EC 1.1.1.38, 1.1.1.39, 1.1.1.40, 4.1.1.3
   NAD(+) + (S)-malate <=> NADH(2-) + CO(2) + pyruvate  (intracellular)
   Genes: CVCAS_0863

6. Pyruvate:oxygen 2-oxidoreductase (phosphorylating), EC 1.2.3.3
   H(+) + pyruvate + dioxygen + phosphate <=> CO(2) + hydrogen peroxide + acetyl phosphate(2-)  (intracellular)
   Genes: CVCAS_2031

7. acetyl-CoA:phosphate acetyltransferase, EC 2.3.1.8
   CoA + acetyl phosphate(2-) <=> acetyl-CoA(4-) + phosphate  (intracellular)
   Genes: CVCAS_1568

8. acetyl-CoA:3-methyl-2-oxobutanoate C-acetyltransferase (thioester-hydrolysing, carboxymethyl-forming), EC 2.3.3.13, 4.1.3.12
   H2O + acetyl-CoA(4-) + 3-methyl-2-oxobutanoate <=> H(+) + CoA + (2S)-2-isopropylmalate(2-)  (intracellular)
   Genes: CVCAS_1183

9. acetaldehyde:NAD+ oxidoreductase (CoA-acetylating), EC 1.2.1.10
   H(+) + NADH(2-) + acetyl-CoA(4-) <=> CoA + acetaldehyde + NAD(+)  (intracellular)
   Genes: CVCAS_2184

10. (S)-Lactate:NAD+ oxidoreductase, EC 1.1.1.27
   H(+) + NADH(2-) + pyruvate <=> (S)-lactate + NAD(+)  (intracellular)
   Genes: CVCAS_0359 or CVCAS_1100 or CVCAS_1299

11. (S)-Lactate:ferricytochrome-c 2-oxidoreductase, EC 1.1.2.3
   2 H(+) + pyruvate + 2 ferrocytochrome c <=> (S)-lactate + 2 ferricytochrome c  (intracellular)
   Genes: CVCAS_0359 or CVCAS_1100 or CVCAS_1299

12. (S)-Lactate:oxaloacetate oxidoreductase, EC 1.1.99.7
   pyruvate + (S)-malate <=> (S)-lactate + oxaloacetate  (intracellular)
   Genes: CVCAS_0359 or CVCAS_1100 or CVCAS_1299

13. Pyruvate:carbon-dioxide ligase (ADP-forming), EC 6.4.1.1
   pyruvate + ATP + bicarbonate <=> H(+) + oxaloacetate + ADP + phosphate  (intracellular)
   Genes: CVCAS_0566

14. oxaloacetate carboxy-lyase (pyruvate-forming), EC 1.1.1.38, 1.1.1.40, 4.1.1.-, 4.1.1.3
   H(+) + oxaloacetate <=> CO(2) + pyruvate  (intracellular)
   Genes: CVCAS_0566

15. pyruvate:ferredoxin 2-oxidoreductase (CoA-acetylating), EC 1.2.7.-, 1.2.7.1
   H(+) + CO(2) + reduced ferredoxin + acetyl-CoA(4-) <=> CoA + oxidized ferredoxin + pyruvate  (intracellular)
   Genes: CVCAS_0056 or CVCAS_0057 or CVCAS_0058 or CVCAS_0059 or CVCAS_0561 or CVCAS_0406

16. ATP:pyruvate 2-O-phosphotransferase, EC 2.7.1.40
   pyruvate + ATP <=> H(+) + ADP + phosphoenolpyruvate  (intracellular)
   Genes: CVCAS_1300

17. NTP:pyruvate O2-phosphotransferase, EC 2.7.1.40
   pyruvate + ribonucleoside triphosphate <=> ribonucleoside diphosphate + phosphoenolpyruvate  (intracellular)
   Genes: CVCAS_1300

18. ATP:pyruvate,water phosphotransferase, EC 2.7.9.2
   H2O + pyruvate + ATP <=> 2 H(+) + AMP + phosphoenolpyruvate + phosphate  (intracellular)
   Genes: CVCAS_1300

19. (R)-Lactate:NAD+ oxidoreductase, EC 1.1.1.28
   H(+) + NADH(2-) + pyruvate <=> (R)-lactate + NAD(+)  (intracellular)
   Genes: CVCAS_pB0018

20. enzyme N6-(dihydrolipoyl)lysine:NAD+ oxidoreductase, EC 1.8.1.4
   H(+) + NADH(2-) + Enzyme N6-(lipoyl)lysine <=> dihydrolipoylprotein + NAD(+)  (intracellular)
   Genes: CVCAS_0056 or CVCAS_0057 or CVCAS_0058 or CVCAS_0059

21. Acetyl-CoA:formate C-acetyltransferase, EC 1.97.1.4, 2.3.1.54
   CoA + pyruvate <=> acetyl-CoA(4-) + formate  (intracellular)
   Genes: CVCAS_0561 or CVCAS_0056 or CVCAS_0057 or CVCAS_0058 or CVCAS_0059

22. Acetyl-CoA:carbon-dioxide ligase (ADP-forming), EC 6.4.1.2
   H(+) + malonyl-CoA(5-) + ADP + phosphate <=> acetyl-CoA(4-) + ATP + bicarbonate  (intracellular)
   Genes: CVCAS_0739 or CVCAS_0742 or CVCAS_0743 or CVCAS_0744

23. ATP:acetate phosphotransferase, EC 2.7.2.1, 2.7.2.15
   acetyl phosphate(2-) + ADP <=> acetate + ATP  (intracellular)
   Genes: CVCAS_2000 or CVCAS_2001

24. Acetyl phosphate phosphohydrolase, EC 3.6.1.7
   H2O + acetyl phosphate(2-) <=> H(+) + acetate + phosphate  (intracellular)
   Genes: CVCAS_0516

25. diphosphate:acetate phosphotransferase, EC 2.7.2.12
   acetyl phosphate(2-) + phosphate <=> diphosphate(3-) + acetate  (intracellular)
   Genes: CVCAS_2000 or CVCAS_2001

26. Succinate:ubiquinone oxidoreductase, EC 1.3.5.1
   succinate(2-) + Ubiquinone <=> Ubiquinol + fumarate(2-)  (intracellular)
   Genes: CVCAS_1096

Subsystem: Pyruvate metabolism